Pantothenate and CoA biosynthesis in Bacillus halodurans (strain ATCC BAA-125 / DSM 18197 / FERM 7344 / JCM 9153 / C-125)
Subsystem of Path2Models BMID000000140365, a genome-scale metabolic model of Bacillus halodurans (strain ATCC BAA-125 / DSM 18197 / FERM 7344 / JCM 9153 / C-125). It holds 23 reactions and 34 genes.
The model assigns no subsystems; reactions are grouped by the KEGG pathway of their KEGG reaction, so a group may be only a fragment of its pathway. Arrows are two-way because the pipeline did not curate directions.

- H(+) + 2 pyruvate <=> CO(2) + 2-acetyllactate in the intracellular. pyruvate:pyruvate acetaldehydetransferase (decarboxylating) (EC 2.2.1.6, 4.1.3.18), encoded by BH3060 or BH3061 or BH3873 or MetaCyc_GJC5_3158_MONOMER or MetaCyc_GJC5_3976_MONOMER or MetaCyc_GJC5_3157_MONOMER.
- H(+) + 2-acetyllactate + NADPH <=> NADP(+) + 2,3-dihydroxy-3-methylbutanoate in the intracellular. 2,3-Dihydroxy-3-methylbutanoate:NADP+ oxidoreductase (isomerizing) (EC 1.1.1.86), encoded by BH3059 or MetaCyc_GJC5_3156_MONOMER.
- 2,3-dihydroxy-3-methylbutanoate <=> H2O + 3-methyl-2-oxobutanoate in the intracellular. 2,3-Dihydroxy-3-methylbutanoate hydro-lyase (EC 4.2.1.9), encoded by BH3062 or MetaCyc_GJC5_3159_MONOMER.
- 3-methyl-2-oxobutanoate + L-glutamate <=> L-valine zwitterion + 2-oxoglutarate in the intracellular. L-Valine:2-oxoglutarate aminotransferase (EC 2.6.1.42, 2.6.1.6), encoded by BH2156 or BH2765 or MetaCyc_GJC5_2240_MONOMER.
- (6R)-5,10-methylenetetrahydrofolate + H2O + 3-methyl-2-oxobutanoate <=> (6S)-5,6,7,8-tetrahydrofolate + 2-dehydropantoate in the intracellular. 5,10-Methylenetetrahydrofolate:3-methyl-2-oxobutanoate hydroxymethyltransferase (EC 2.1.2.11), encoded by BH1687 or MetaCyc_GJC5_1771_MONOMER.
- H(+) + NADPH + 2-dehydropantoate <=> NADP(+) + (R)-pantoate in the intracellular. (R)-Pantoate:NADP+ 2-oxidoreductase (EC 1.1.1.169), encoded by BH1763 or BH2579 or MetaCyc_GJC5_1847_MONOMER or MetaCyc_GJC5_2663_MONOMER.
- H(+) + uracil + NADPH <=> NADP(+) + 5,6-dihydrouracil in the intracellular. 5,6-Dihydrouracil:NADP+ oxidoreductase (EC 1.3.1.1, 1.3.1.2), no gene assigned.
- H2O + 5,6-dihydrouracil <=> H(+) + N-carbamoyl-beta-alaninate in the intracellular. 5,6-Dihydrouracil amidohydrolase (EC 3.5.2.2), encoded by MetaCyc_GJC5_1968_MONOMER.
- 2 H(+) + H2O + N-carbamoyl-beta-alaninate <=> CO(2) + beta-alanine zwitterion + NH4(+) in the intracellular. N-Carbamoyl-beta-alanine amidohydrolase (EC 3.5.1.6), no gene assigned.
- H(+) + diphosphate(3-) + AMP + (R)-pantothenate <=> beta-alanine zwitterion + ATP + (R)-pantoate in the intracellular. (R)-Pantoate:beta-alanine ligase (AMP-forming) (EC 6.3.2.1), encoded by BH1688 or MetaCyc_GJC5_1772_MONOMER.
- H(+) + L-aspartate(1-) <=> CO(2) + beta-alanine zwitterion in the intracellular. L-aspartate 1-carboxy-lyase (beta-alanine-forming) (EC 4.1.1.11, 4.1.1.15), encoded by BH1689 or MetaCyc_GJC5_1773_MONOMER.
- H2O + (R)-pantothenate <=> beta-alanine zwitterion + (R)-pantoate in the intracellular. Pantothenate amidohydrolase (EC 3.5.1.22), encoded by BH1688.
- H(+) + N-[(R)-4-phosphonatopantothenoyl]-L-cysteinate <=> CO(2) + D-pantetheine 4'-phosphate in the intracellular. N-[(R)-4'-Phosphopantothenoyl]-L-cysteine carboxy-lyase (EC 4.1.1.36), encoded by BH2510.
- H(+) + D-pantetheine 4'-phosphate + ADP <=> pantetheine + ATP in the intracellular. ATP:pantothenate 4'-phosphotransferase (EC 2.7.1.33, 2.7.1.34), encoded by BH0086 or BH2875.
- H(+) + ATP + D-pantetheine 4'-phosphate <=> diphosphate(3-) + 3'-dephospho-CoA(2-) in the intracellular. ATP:pantetheine-4'-phosphate adenylyltransferase (EC 2.7.7.3), encoded by BH2589.
- H(+) + CoA + ADP <=> ATP + 3'-dephospho-CoA(2-) in the intracellular. ATP:dephospho-CoA 3'-phosphotransferase (EC 2.7.1.24), encoded by BH3150.
- H2O + 3'-dephospho-CoA(2-) <=> 2 H(+) + AMP + D-pantetheine 4'-phosphate in the intracellular. Dephospho-CoA nucleotidohydrolase (EC 3.6.1.9), encoded by BH2589.
- H2O + holo-[acyl-carrier protein] <=> apo-[acyl-carrier protein] + D-pantetheine 4'-phosphate in the intracellular. [Acyl-carrier-protein] 4'-pantetheine-phosphohydrolase (EC 3.1.4.14), no gene assigned.
- CoA + apo-[acyl-carrier protein] <=> adenosine 3',5'-bisphosphate + holo-[acyl-carrier protein] in the intracellular. CoA:apo-[acyl-carrier-protein] pantetheinephosphotransferase (EC 2.7.8.-, 2.7.8.7), encoded by BH0518 or BH1852 or MetaCyc_GJC5_555_MONOMER.
- H(+) + diphosphate(3-) + AMP + N-[(R)-4-phosphonatopantothenoyl]-L-cysteinate <=> ATP + (R)-4'-phosphopantothenate + L-cysteine zwitterion in the intracellular. (R)-4'-Phosphopantothenate:L-cysteine ligase (EC 6.3.2.5), encoded by BH2510.
- (R)-4'-phosphopantothenate + L-cysteine zwitterion + CTP(3-) <=> H(+) + diphosphate(3-) + CMP + N-[(R)-4-phosphonatopantothenoyl]-L-cysteinate in the intracellular. (R)-4'-Phosphopantothenate:L-cysteine ligase (EC 6.3.2.5), encoded by BH2510.
- H(+) + N-[(R)-4-phosphonatopantothenoyl]-L-cysteinate + ADP <=> ATP + N-[(R)-pantothenoyl]-L-cysteinate in the intracellular. ATP:pantothenate 4'-phosphotransferase (EC 2.7.1.33), encoded by BH0086 or BH2875.
- H(+) + (R)-4'-phosphopantothenate + ADP <=> ATP + (R)-pantothenate in the intracellular. ATP:pantothenate 4'-phosphotransferase (EC 2.7.1.33), encoded by BH0086 or BH2875 or MetaCyc_GJC5_94_MONOMER or MetaCyc_GJC5_2971_MONOMER.